ppGpp biosynthesis in an organism or community that the file does not name
Subsystem of UTI89 (PaulineGHG/aucomana), a genome-scale metabolic model of an organism or community that the file does not name. It holds 6 reactions and 4 genes.

- GDP + ATP -> ADP + GTP in the cytosol. nucleoside diphosphate kinase, encoded by UTI89_C2840.
- ATP + GDP -> AMP + ppGpp + H+ in the cytosol. GTP pyrophosphokinase, encoded by (UTI89_C3154) or (UTI89_C4195).
- ppGpp + H2O -> diphosphate + GDP in the cytosol. guanosine-3',5'-bis(Diphosphate) 3'-pyrophosphohydrolase, encoded by UTI89_C4195.
- ATP + GTP -> pppGpp + AMP + H+ in the cytosol. GTP pyrophosphokinase, encoded by (UTI89_C3154) or (UTI89_C4195).
- H2O + pppGpp -> H+ + phosphate + ppGpp in the cytosol. guanosine-5'-triphosphate,3'-diphosphate pyrophosphatase, encoded by UTI89_C4333.
- pppGpp + H2O -> GTP + diphosphate in the cytosol. guanosine 3'-diphosphate 5'-triphosphate 3'-diphosphatase, encoded by UTI89_C4195.